Results_151015_negative_control_0.25_iMM904_NADcorrected_1127_FTHFLm_YPD_g_m_n_c (tlawrence3/Tasmanian-Devil): Citric Acid Cycle
Organism: Saccharomyces cerevisiae S288C
7 reactions and 11 genes.
The model file names no subsystems; reactions are grouped by the subsystem or pathway that their identifiers have in BiGG, VMH, KEGG or MetaCyc, so a group may be only a fragment of its pathway.

reaction | equation | compartment | EC | gene rule | PMID
Citrate synthase | Acetyl_CoA + Oxaloacetate -> Citrate + Coenzyme_A | mitochondrion | 2.3.3.1, 2.3.3.16, 2.3.3.3 | CIT1 or CIT3 | -
Aconitate hydratase | Citrate <-> Isocitrate | mitochondrion | 4.2.1.3 | ACO1 or ACO2 | -
Isocitrate dehydrogenase  NAD | Isocitrate -> 2_Oxoglutarate + CO2 | mitochondrion | 1.1.1.286, 1.1.1.41 | IDH1 and IDH2 | -
Isocitrate dehydrogenase  NADP | Isocitrate -> 2_Oxoglutarate + CO2 | mitochondrion | 1.1.1.42 | IDP1 | -
Succinate  CoA ligase  ADP forming | Coenzyme_A + Succinate <-> Succinyl_CoA | mitochondrion | 6.2.1.5 | LSC2 and LSC1 | -
Fumarase | Fumarate <-> L_Malate | cytosol | 4.2.1.2 | FUM1 | -
R_ICDHy | Isocitrate -> 2_Oxoglutarate + CO2 | cytosol | - | IDP2 | -